Microbial metabolism in diverse environments - Halobacterium litoreum (part 1 of 2)
KEGG pathway hlu01120
Organism: Halobacterium litoreum (Prokaryotes > Archaea > Methanobacteriota > Halobacterium)
Genes are placed on KEGG's reference pathway by orthology. The organism may not use every step.
Class: Pathway map

## F420 biosynthesis, archaea (module M00378, complete in this genome)
Step 1: 5-Amino-6-(1-D-ribitylamino)uracil <=> 5-Amino-5-(4-hydroxybenzyl)-6-(D-ribitylimino)-5,6-dihydrouracil. 5-Amino-6-(1-D-ribitylamino)uracil + L-Tyrosine + S-Adenosyl-L-methionine <=> 5-Amino-5-(4-hydroxybenzyl)-6-(D-ribitylimino)-5,6-dihydrouracil + Iminoglycine + L-Methionine + 5'-Deoxyadenosine (R12161, EC 2.5.1.147). Catalysed by 5-amino-6-(D-ribitylamino)uracil---L-tyrosine 4-hydroxyphenyl transferase: cofH (LT972_01715).
Step 2: 5-Amino-5-(4-hydroxybenzyl)-6-(D-ribitylimino)-5,6-dihydrouracil <=> 7,8-Didemethyl-8-hydroxy-5-deazariboflavin. 5-Amino-5-(4-hydroxybenzyl)-6-(D-ribitylimino)-5,6-dihydrouracil + S-Adenosyl-L-methionine <=> 7,8-Didemethyl-8-hydroxy-5-deazariboflavin + Ammonia + L-Methionine + 5'-Deoxyadenosine (R12162, EC 4.3.1.32). Catalysed by 7,8-didemethyl-8-hydroxy-5-deazariboflavin synthase: cofG (LT972_01725).
Step 3: New starting compound: (2S)-2-Phospholactate <=> (2S)-Lactyl-2-diphospho-5'-guanosine. (2S)-2-Phospholactate + GTP <=> (2S)-Lactyl-2-diphospho-5'-guanosine + Diphosphate (R09397, EC 2.7.7.68). Catalysed by 2-phospho-L-lactate/phosphoenolpyruvate guanylyltransferase: cofC (LT972_01735).
Step 4: (2S)-Lactyl-2-diphospho-5'-guanosine + 7,8-Didemethyl-8-hydroxy-5-deazariboflavin <=> Coenzyme F420-0. 7,8-Didemethyl-8-hydroxy-5-deazariboflavin + (2S)-Lactyl-2-diphospho-5'-guanosine <=> Coenzyme F420-0 + GMP (R09398, EC 2.7.8.28). Catalysed by LPPG:FO 2-phospho-L-lactate transferase: cofD (LT972_03675).
Step 5: Coenzyme F420-0 <=> Coenzyme F420-1. Coenzyme F420-0 + GTP + L-Glutamate <=> Coenzyme F420-1 + GDP + Orthophosphate (R09399, EC 6.3.2.31). Catalysed by coenzyme F420-0:L-glutamate ligase / coenzyme F420-1:gamma-L-glutamate ligase: LT972_12965.
Step 6: Coenzyme F420-1 <=> Coenzyme F420. Coenzyme F420-1 + GTP + L-Glutamate <=> Coenzyme F420 + GDP + Orthophosphate (R09400, EC 6.3.2.34). Catalysed by coenzyme F420-0:L-glutamate ligase / coenzyme F420-1:gamma-L-glutamate ligase: LT972_12965.

## CAM (Crassulacean acid metabolism), dark (module M00168, complete in this genome)
Step 1: Phosphoenolpyruvate + CO2 <=> Oxaloacetate. Orthophosphate + Oxaloacetate <=> H2O + Phosphoenolpyruvate + CO2 (R00345, EC 4.1.1.31). Catalysed by phosphoenolpyruvate carboxylase: LT972_08730.
Step 2: Oxaloacetate <=> (S)-Malate. (S)-Malate + NAD+ <=> Oxaloacetate + NADH + H+ (R00342, EC 1.1.1.37). Catalysed by malate dehydrogenase: mdh (LT972_14560).

## Reductive citrate cycle (Arnon-Buchanan cycle) (module M00173, partly present)
Step 1: Acetyl-CoA <=> Pyruvate. 2 Reduced ferredoxin + Acetyl-CoA + CO2 + 2 H+ <=> 2 Oxidized ferredoxin + Pyruvate + CoA (R01196, EC 1.2.7.1, 1.2.7.11). Catalysed by pyruvate ferredoxin oxidoreductase alpha subunit: LT972_04735; pyruvate ferredoxin oxidoreductase beta subunit: LT972_04740; 2-oxoglutarate/2-oxoacid ferredoxin oxidoreductase subunit alpha: LT972_10435; 2-oxoglutarate/2-oxoacid ferredoxin oxidoreductase subunit beta: LT972_10440.
Step 2: Pyruvate <=> Phosphoenolpyruvate. ATP + Pyruvate + H2O <=> AMP + Phosphoenolpyruvate + Orthophosphate (R00199, EC 2.7.9.2). Catalysed by pyruvate, water dikinase: ppsA (LT972_11130).
Step 3: Phosphoenolpyruvate <=> Oxaloacetate. Reaction R00345 (LT972_08730), as in step 1 of module M00168.
Step 4: Oxaloacetate <=> (S)-Malate. Reaction R00342 (mdh), as in step 2 of module M00168.
Step 5: (S)-Malate <=> Fumarate. (S)-Malate <=> Fumarate + H2O (R01082, EC 4.2.1.2). Catalysed by fumarate hydratase, class II: LT972_06225.
Step 6: Fumarate <=> Succinate. Quinone + Succinate <=> Hydroquinone + Fumarate (R02164, EC 1.3.5.1). Catalysed by succinate dehydrogenase flavoprotein subunit: LT972_05755; succinate dehydrogenase iron-sulfur subunit: LT972_05760; succinate dehydrogenase cytochrome b subunit: sdhC (LT972_05770); succinate dehydrogenase membrane anchor subunit: LT972_05765.
Step 7: Succinate <=> Succinyl-CoA. ATP + Succinate + CoA <=> ADP + Orthophosphate + Succinyl-CoA (R00405, EC 6.2.1.5). Catalysed by succinyl-CoA synthetase alpha subunit: sucD (LT972_03590); succinyl-CoA synthetase beta subunit: sucC (LT972_03595).
Step 8: Succinyl-CoA <=> 2-Oxoglutarate. 2 Reduced ferredoxin + Succinyl-CoA + CO2 + 2 H+ <=> 2 Oxidized ferredoxin + 2-Oxoglutarate + CoA (R01197, EC 1.2.7.11, 1.2.7.3). Catalysed by 2-oxoglutarate/2-oxoacid ferredoxin oxidoreductase subunit alpha: LT972_10435; 2-oxoglutarate/2-oxoacid ferredoxin oxidoreductase subunit beta: LT972_10440.
Step 9: 2-Oxoglutarate <=> Isocitrate. Isocitrate + NADP+ <=> 2-Oxoglutarate + CO2 + NADPH + H+ (R00267, EC 1.1.1.42). Catalysed by isocitrate dehydrogenase: icd (LT972_02070).
Step 10: Isocitrate <=> cis-Aconitate. Isocitrate <=> cis-Aconitate + H2O (R01900, EC 4.2.1.3). Catalysed by aconitate hydratase: LT972_13035.
Step 11: cis-Aconitate <=> Citrate. Citrate <=> cis-Aconitate + H2O (R01325, EC 4.2.1.3). Catalysed by aconitate hydratase: LT972_13035.
Step 12: Citrate <=> (3S)-Citryl-CoA. Reaction R01322. No gene is listed for this step.
Step 13: (3S)-Citryl-CoA <=> Oxaloacetate + Acetyl-CoA. Reaction R00354. No gene is listed for this step.

## Dicarboxylate-hydroxybutyrate cycle (module M00374, partly present)
Step 1: Acetyl-CoA <=> Pyruvate. Reaction R01196 (LT972_04735, LT972_04740, LT972_10435, LT972_10440), as in step 1 of module M00173.
Step 2: Pyruvate <=> Phosphoenolpyruvate. Reaction R00199 (ppsA), as in step 2 of module M00173.
Step 3: Phosphoenolpyruvate <=> Oxaloacetate. Reaction R00345 (LT972_08730), as in step 1 of module M00168.
Step 4: Oxaloacetate <=> (S)-Malate. Reaction R00342 (mdh), as in step 2 of module M00168.
Step 5: (S)-Malate <=> Fumarate. Reaction R01082 (LT972_06225), as in step 5 of module M00173.
Step 6: Fumarate <=> Succinate. Reaction R02164 (LT972_05755, LT972_05760, sdhC, LT972_05765), as in step 6 of module M00173.
Step 7: Succinate <=> Succinyl-CoA. Reaction R00405 (sucD, sucC), as in step 7 of module M00173.
Step 8: Succinyl-CoA <=> Succinate semialdehyde. Reaction R09280. No gene is listed for this step.
Step 9: Succinate semialdehyde <=> 4-Hydroxybutanoic acid. Reaction R09281. No gene is listed for this step.
Step 10: 4-Hydroxybutanoic acid <=> 4-Hydroxybutyryl-CoA. Reaction R09279. No gene is listed for this step.
Step 11: 4-Hydroxybutyryl-CoA <=> Crotonoyl-CoA. Reaction R10782. No gene is listed for this step.
Step 12: Crotonoyl-CoA <=> (S)-3-Hydroxybutanoyl-CoA. (S)-3-Hydroxybutanoyl-CoA <=> Crotonoyl-CoA + H2O (R03026, EC 4.2.1.17). Catalysed by enoyl-CoA hydratase / 3-hydroxyacyl-CoA dehydrogenase: LT972_05830.
Step 13: (S)-3-Hydroxybutanoyl-CoA <=> Acetoacetyl-CoA. (S)-3-Hydroxybutanoyl-CoA + NAD+ <=> Acetoacetyl-CoA + NADH + H+ (R01975, EC 1.1.1.35). Catalysed by enoyl-CoA hydratase / 3-hydroxyacyl-CoA dehydrogenase: LT972_05830.
Step 14: Acetoacetyl-CoA <=> Acetyl-CoA. 2 Acetyl-CoA <=> CoA + Acetoacetyl-CoA (R00238, EC 2.3.1.16, 2.3.1.9). Catalysed by acetyl-CoA C-acetyltransferase: LT972_04880, LT972_07730, LT972_08930, LT972_09240; acetyl-CoA acyltransferase: LT972_01155.

## Methylaspartate cycle (module M00740, partly present)
Step 1: Oxaloacetate + Acetyl-CoA <=> Citrate. Citrate + CoA <=> Acetyl-CoA + H2O + Oxaloacetate (R00351, EC 2.3.3.1, 2.3.3.5). Catalysed by citrate synthase: LT972_00965, LT972_04220.
Step 2: Citrate <=> cis-Aconitate. Reaction R01325 (LT972_13035), as in step 11 of module M00173.
Step 3: cis-Aconitate <=> Isocitrate. Reaction R01900 (LT972_13035), as in step 10 of module M00173.
Step 4: Isocitrate <=> Oxalosuccinate. Isocitrate + NADP+ <=> Oxalosuccinate + NADPH + H+ (R01899, EC 1.1.1.42). Catalysed by isocitrate dehydrogenase: icd.
Step 5: Oxalosuccinate <=> 2-Oxoglutarate. Oxalosuccinate <=> 2-Oxoglutarate + CO2 (R00268, EC 1.1.1.42). Catalysed by isocitrate dehydrogenase: icd.
Step 6: 2-Oxoglutarate <=> L-Glutamate. L-Glutamate + NADP+ + H2O <=> 2-Oxoglutarate + Ammonia + NADPH + H+ (R00248, EC 1.4.1.3). Catalysed by glutamate dehydrogenase (NAD(P)+): LT972_08980, LT972_09480, LT972_12175.
Step 7: L-Glutamate <=> L-threo-3-Methylaspartate. Reaction R00262. No gene is listed for this step.
Step 8: L-threo-3-Methylaspartate <=> Mesaconate. Reaction R03696. No gene is listed for this step.
Step 9: Mesaconate <=> 2-Methylfumaryl-CoA. Reaction R10904. No gene is listed for this step.
Step 10: 2-Methylfumaryl-CoA <=> L-erythro-3-Methylmalyl-CoA. Reaction R05076. No gene is listed for this step.
Step 11: L-erythro-3-Methylmalyl-CoA <=> Glyoxylate. Reaction R00934. No gene is listed for this step.
Step 12: Glyoxylate + Acetyl-CoA <=> L-Malyl-CoA. L-Malyl-CoA <=> Acetyl-CoA + Glyoxylate (R00473, EC 4.1.3.24). Catalysed by bifunctional (S)-malyl-CoA lyase/thioesterase: LT972_01030.
Step 13: L-Malyl-CoA <=> (S)-Malate. L-Malyl-CoA + H2O <=> (S)-Malate + CoA (R10612, EC 3.1.2.30). Catalysed by bifunctional (S)-malyl-CoA lyase/thioesterase: LT972_01030.
Step 14: (S)-Malate <=> Oxaloacetate. Reaction R00342 (mdh), as in step 2 of module M00168.

## Reductive pentose phosphate cycle (Calvin cycle) (module M00165, partly present)
Step 1: CO2 + D-Ribulose 1,5-bisphosphate <=> 3-Phospho-D-glycerate. D-Ribulose 1,5-bisphosphate + CO2 + H2O <=> 2 3-Phospho-D-glycerate (R00024, EC 4.1.1.39). Catalysed by ribulose-bisphosphate carboxylase large chain: rbcL (LT972_09175).
Step 2: 3-Phospho-D-glycerate <=> 3-Phospho-D-glyceroyl phosphate. ATP + 3-Phospho-D-glycerate <=> ADP + 3-Phospho-D-glyceroyl phosphate (R01512, EC 2.7.2.3). Catalysed by phosphoglycerate kinase: pgk (LT972_05320).
Step 3: 3-Phospho-D-glyceroyl phosphate <=> D-Glyceraldehyde 3-phosphate. D-Glyceraldehyde 3-phosphate + Orthophosphate + NAD+ <=> 3-Phospho-D-glyceroyl phosphate + NADH + H+ (R01061, EC 1.2.1.59). Catalysed by glyceraldehyde-3-phosphate dehydrogenase (NAD(P)+) (phosphorylating): LT972_12455. Alternatively: D-Glyceraldehyde 3-phosphate + Orthophosphate + NADP+ <=> 3-Phospho-D-glyceroyl phosphate + NADPH + H+ (R01063, EC 1.2.1.59). Catalysed by glyceraldehyde-3-phosphate dehydrogenase (NAD(P)+) (phosphorylating): LT972_12455.
Step 4: D-Glyceraldehyde 3-phosphate <=> Glycerone phosphate (R01015, EC 5.3.1.1). Catalysed by triosephosphate isomerase (TIM): tpiA (LT972_07110).
Step 5: D-Glyceraldehyde 3-phosphate + Glycerone phosphate <=> D-Fructose 1,6-bisphosphate. D-Fructose 1,6-bisphosphate <=> Glycerone phosphate + D-Glyceraldehyde 3-phosphate (R01068, EC 4.1.2.13). Catalysed by fructose-bisphosphate aldolase, class I: LT972_09190; fructose-bisphosphate aldolase / 2-amino-3,7-dideoxy-D-threo-hept-6-ulosonate synthase: LT972_11245.
Step 6: D-Fructose 1,6-bisphosphate <=> D-Fructose 6-phosphate. D-Fructose 1,6-bisphosphate + H2O <=> D-Fructose 6-phosphate + Orthophosphate (R00762, EC 3.1.3.11). Catalysed by fructose-1,6-bisphosphatase I: LT972_09185.
Step 7: D-Fructose 6-phosphate + D-Glyceraldehyde 3-phosphate <=> D-Erythrose 4-phosphate + D-Xylulose 5-phosphate. Reaction R01067. No gene is listed for this step.
Step 8: D-Erythrose 4-phosphate + Glycerone phosphate <=> Sedoheptulose 1,7-bisphosphate. Sedoheptulose 1,7-bisphosphate <=> Glycerone phosphate + D-Erythrose 4-phosphate (R01829, EC 4.1.2.13). Catalysed by fructose-bisphosphate aldolase, class I: LT972_09190.
Step 9: From the product of step 7: D-Erythrose 4-phosphate + D-Fructose 6-phosphate <=> Sedoheptulose 7-phosphate + D-Glyceraldehyde 3-phosphate. Reaction R08575. No gene is listed for this step.
Step 10: From the product of step 8: Sedoheptulose 1,7-bisphosphate <=> Sedoheptulose 7-phosphate. Reaction R01845. No gene is listed for this step.
Step 11: Sedoheptulose 7-phosphate + D-Glyceraldehyde 3-phosphate <=> D-Ribose 5-phosphate + D-Xylulose 5-phosphate. Reaction R01641. No gene is listed for this step.
Step 12: D-Ribose 5-phosphate <=> D-Ribulose 5-phosphate (R01056, EC 5.3.1.6). Catalysed by ribose 5-phosphate isomerase A: rpiA (LT972_14525).
Step 13: From the product of step 11: D-Xylulose 5-phosphate <=> D-Ribulose 5-phosphate. Reaction R01529. No gene is listed for this step.
Step 14: D-Ribulose 5-phosphate <=> D-Ribulose 1,5-bisphosphate. Reaction R01523. No gene is listed for this step.

## Formaldehyde assimilation, serine pathway (module M00346, partly present)
Step 1: Glycine <=> L-Serine. 5,10-Methylenetetrahydrofolate + Glycine + H2O <=> Tetrahydrofolate + L-Serine (R00945, EC 2.1.2.1). Catalysed by glycine hydroxymethyltransferase: LT972_04180.
Step 2: L-Serine <=> Hydroxypyruvate. L-Serine + Glyoxylate <=> Hydroxypyruvate + Glycine (R00588, EC 2.6.1.45). Catalysed by alanine-glyoxylate transaminase / serine-glyoxylate transaminase / serine-pyruvate transaminase: LT972_03840.
Step 3: Hydroxypyruvate <=> D-Glycerate. Reaction R01388. No gene is listed for this step.
Step 4: D-Glycerate <=> 2-Phospho-D-glycerate. D-Glycerate + ATP <=> 2-Phospho-D-glycerate + ADP (R08572, EC 2.7.1.165). Catalysed by glycerate 2-kinase: LT972_00865.
Step 5: 2-Phospho-D-glycerate <=> Phosphoenolpyruvate. 2-Phospho-D-glycerate <=> Phosphoenolpyruvate + H2O (R00658, EC 4.2.1.11). Catalysed by enolase 1/2/3: eno (LT972_04650).
Step 6: Phosphoenolpyruvate <=> Oxaloacetate. Reaction R00345 (LT972_08730), as in step 1 of module M00168.
Step 7: Oxaloacetate <=> (S)-Malate. Reaction R00342 (mdh), as in step 2 of module M00168.
Step 8: (S)-Malate <=> L-Malyl-CoA. Reaction R01256. No gene is listed for this step.
Step 9: L-Malyl-CoA <=> Glyoxylate. Reaction R00473 (LT972_01030), as in step 12 of module M00740.
Step 10: Glyoxylate <=> Glycine. Reaction R00588 (LT972_03840), as in step 2 of module M00346.

## Semi-phosphorylative Entner-Doudoroff pathway, gluconate => glycerate-3P (module M00308, partly present)
Step 1: D-Gluconic acid <=> 2-Dehydro-3-deoxy-D-gluconate. D-Gluconic acid <=> 2-Dehydro-3-deoxy-D-gluconate + H2O (R01538, EC 4.2.1.140). Catalysed by gluconate/galactonate dehydratase: LT972_10545.
Step 2: 2-Dehydro-3-deoxy-D-gluconate <=> 2-Dehydro-3-deoxy-6-phospho-D-gluconate. ATP + 2-Dehydro-3-deoxy-D-gluconate <=> ADP + 2-Dehydro-3-deoxy-6-phospho-D-gluconate (R01541, EC 2.7.1.178, 2.7.1.45). Catalysed by 2-dehydro-3-deoxygluconokinase: LT972_12065.
Step 3: 2-Dehydro-3-deoxy-6-phospho-D-gluconate <=> D-Glyceraldehyde 3-phosphate + Pyruvate. Reaction R05605. No gene is listed for this step.
Step 4: D-Glyceraldehyde 3-phosphate <=> 3-Phospho-D-glyceroyl phosphate. Reaction R01061 (LT972_12455), as in step 3 of module M00165. Alternatively: Reaction R01063 (LT972_12455), as in step 3 of module M00165.
Step 5: 3-Phospho-D-glyceroyl phosphate <=> 3-Phospho-D-glycerate. Reaction R01512 (pgk), as in step 2 of module M00165.

## Pentose phosphate pathway, oxidative phase, glucose-6P => ribulose-5P (module M00006, partly present)
Step 1: beta-D-Glucose 6-phosphate <=> D-Glucono-1,5-lactone 6-phosphate. beta-D-Glucose 6-phosphate + NAD+ <=> D-Glucono-1,5-lactone 6-phosphate + NADH + H+ (R10907, EC 1.1.1.388). Catalysed by NAD+ dependent glucose-6-phosphate dehydrogenase: LT972_12330.
Step 2: D-Glucono-1,5-lactone 6-phosphate <=> 6-Phospho-D-gluconate. Reaction R02035. No gene is listed for this step.
Step 3: 6-Phospho-D-gluconate <=> D-Ribulose 5-phosphate. 6-Phospho-D-gluconate + NADP+ <=> D-Ribulose 5-phosphate + CO2 + NADPH + H+ (R01528, EC 1.1.1.44). Catalysed by 6-phosphogluconate dehydrogenase: LT972_13100. Alternatively: 6-Phospho-D-gluconate + NAD+ <=> D-Ribulose 5-phosphate + CO2 + NADH + H+ (R10221, EC 1.1.1.343). Catalysed by 6-phosphogluconate dehydrogenase: LT972_13100.

## Further reactions
* Acetyl-CoA <=> Malonyl-CoA. ATP + Acetyl-CoA + HCO3- <=> ADP + Orthophosphate + Malonyl-CoA (R00742, EC 6.4.1.2). Catalysed by acetyl-CoA/propionyl-CoA/long-chain acyl-CoA carboxylase, biotin carboxylase, biotin carboxyl carrier protein: LT972_03630; acetyl-CoA/propionyl-CoA carboxylase carboxyl transferase subunit: LT972_03620; acetyl-CoA/propionyl-CoA carboxylase, PccX subunit: LT972_03625.
* Propanoyl-CoA <=> (S)-Methylmalonyl-CoA. ATP + Propanoyl-CoA + HCO3- <=> ADP + Orthophosphate + (S)-Methylmalonyl-CoA (R01859, EC 6.4.1.3). Catalysed by acetyl-CoA/propionyl-CoA/long-chain acyl-CoA carboxylase, biotin carboxylase, biotin carboxyl carrier protein: LT972_03630; acetyl-CoA/propionyl-CoA carboxylase carboxyl transferase subunit: LT972_03620; acetyl-CoA/propionyl-CoA carboxylase, PccX subunit: LT972_03625.
* (S)-Methylmalonyl-CoA <=> (R)-Methylmalonyl-CoA. (R)-Methylmalonyl-CoA <=> (S)-Methylmalonyl-CoA (R02765, EC 5.1.99.1). Catalysed by methylmalonyl-CoA/ethylmalonyl-CoA epimerase: mce (LT972_10420), LT972_12140.
* (R)-Methylmalonyl-CoA <=> Succinyl-CoA (R00833, EC 5.4.99.2). Catalysed by methylmalonyl-CoA mutase, N-terminal domain: LT972_09360, LT972_10410; methylmalonyl-CoA mutase, C-terminal domain: LT972_09260.
* Catechol <=> 2-Hydroxymuconate semialdehyde. Catechol + Oxygen <=> 2-Hydroxymuconate semialdehyde (R00816, EC 1.13.11.2). Catalysed by catechol 2,3-dioxygenase: LT972_11655.
* 4-Methylcatechol <=> 2-Hydroxy-5-methyl-cis,cis-muconic semialdehyde. 4-Methylcatechol + Oxygen <=> 2-Hydroxy-5-methyl-cis,cis-muconic semialdehyde (R05295, EC 1.13.11.2). Catalysed by catechol 2,3-dioxygenase: LT972_11655.
* (R)-3-Hydroxybutanoyl-CoA <=> Crotonoyl-CoA. (R)-3-Hydroxybutanoyl-CoA <=> Crotonoyl-CoA + H2O (R03027, EC 4.2.1.55). Catalysed by 3-hydroxybutyryl-CoA dehydratase: LT972_05915.
* (2S)-Ethylmalonyl-CoA <=> (2R)-Ethylmalonyl-CoA (R09979, EC 5.1.99.1). Catalysed by methylmalonyl-CoA/ethylmalonyl-CoA epimerase: mce, LT972_12140.
* 5-Oxopentanoate <=> Glutarate. 5-Oxopentanoate + NAD+ + H2O <=> Glutarate + NADH + H+ (R02401, EC 1.2.1.20). Catalysed by succinate-semialdehyde dehydrogenase / glutarate-semialdehyde dehydrogenase: LT972_00785, LT972_06085.
* (S)-2-Hydroxyglutarate <=> 2-Oxoglutarate. (S)-2-Hydroxyglutarate + Quinone <=> 2-Oxoglutarate + Hydroquinone (R12217, EC 1.1.5.13). Catalysed by (S)-2-hydroxyglutarate dehydrogenase: lhgO (LT972_08750).
* Glutaryl-CoA <=> Crotonoyl-CoA. Glutaryl-CoA + Electron-transferring flavoprotein <=> Crotonoyl-CoA + Reduced electron-transferring flavoprotein + CO2 (R02488, EC 1.3.8.6). Catalysed by glutaryl-CoA dehydrogenase: LT972_14430.
* D-Fructose 6-phosphate <=> alpha-D-Glucose 6-phosphate. alpha-D-Glucose 6-phosphate <=> D-Fructose 6-phosphate (R13199, EC 5.3.1.9). Catalysed by glucose-6-phosphate isomerase: LT972_01480.
* alpha-D-Glucose 6-phosphate <=> beta-D-Glucose 6-phosphate (R02739, EC 5.3.1.9). Catalysed by glucose-6-phosphate isomerase: LT972_01480.
* Phenylacetic acid <=> Phenylacetyl-CoA. ATP + Phenylacetic acid + CoA <=> AMP + Diphosphate + Phenylacetyl-CoA (R02539, EC 6.2.1.30). Catalysed by phenylacetate-CoA ligase: LT972_08925.
* Phenylacetyl-CoA <=> 2-(1,2-Epoxy-1,2-dihydrophenyl)acetyl-CoA. Phenylacetyl-CoA + Oxygen + NADPH + H+ <=> 2-(1,2-Epoxy-1,2-dihydrophenyl)acetyl-CoA + H2O + NADP+ (R09838, EC 1.14.13.149). Catalysed by ring-1,2-phenylacetyl-CoA epoxidase subunit PaaA: paaA (LT972_08850); ring-1,2-phenylacetyl-CoA epoxidase subunit PaaB: LT972_08845; ring-1,2-phenylacetyl-CoA epoxidase subunit PaaC: paaC (LT972_08840).
* (3S)-3-Hydroxyadipyl-CoA <=> 3-Oxoadipyl-CoA. (3S)-3-Hydroxyadipyl-CoA + NAD+ <=> 3-Oxoadipyl-CoA + NADH + H+ (R06941, EC 1.1.1.157). Catalysed by 3-hydroxybutyryl-CoA dehydrogenase: LT972_08965, LT972_09200.
* 3-Oxoadipyl-CoA <=> Succinyl-CoA. Succinyl-CoA + Acetyl-CoA <=> CoA + 3-Oxoadipyl-CoA (R00829, EC 2.3.1.16). Catalysed by acetyl-CoA acyltransferase: LT972_01155.
* 5-Formyl-5,6,7,8-tetrahydromethanopterin <=> 5,10-Methenyltetrahydromethanopterin. 5,10-Methenyltetrahydromethanopterin + H2O <=> 5-Formyl-5,6,7,8-tetrahydromethanopterin + H+ (R03464, EC 3.5.4.27). Catalysed by methenyltetrahydromethanopterin cyclohydrolase: mch (LT972_03110).
